Urea cycle in Staphylococcus aureus subsp aureus 21305
Subsystem of AGORA2 Staphylococcus aureus subsp aureus 21305, a genome-scale metabolic model of Staphylococcus aureus subsp aureus 21305, version 2.01. It holds 6 reactions and 7 genes.

reaction | equation | compartment | EC | gene rule | PMID
N-acetylglutamate synthase | Acetyl-CoA + L-glutamate -> N-acetyl-L-glutamate(2-) + Coenzyme A + proton | cytosol | 2.3.1.1 | 904759.3.714_19_1.peg or 904759.3.714_19_1.peg | -
Acetylornithine deacetylase, reversible | N(2)-acetyl-L-ornithine + Water <-> Acetate + Ornithine | cytosol | 3.5.1.14, 3.5.1.16 | 904759.3.126.peg or 904759.3.712_8.peg | -
ornithine carbamoyltransferase | Carbamoyl phosphate + Ornithine <-> L-citrulline + proton + hydrogenphosphate | cytosol | 2.1.3.3 | 904759.3.1464_21.peg or 904759.3.1706_21.peg | -
N-acetyl-g-glutamyl-phosphate reductase | 2-acetamido-5-oxopentanoate + Nicotinamide adenine dinucleotide phosphate + hydrogenphosphate <-> N-acetyl-L-gamma-glutamyl phosphate(3-) + proton + Nicotinamide adenine dinucleotide phosphate - reduced | cytosol | 1.2.1.38 | 904759.3.715_5.peg | -
Arginase | L-arginine + Water -> Ornithine + Urea | cytosol | 3.5.3.1 | SA21305_RS05890 | -
Spermidine Synthase | S-Adenosylmethioninamine + Putrescine -> 5-Methylthioadenosine + proton + Spermidine | cytosol | 2.5.1.16 | - | -